Cardiolipin Biosynthesis CL(18:1(9Z)/18:1(9Z)/20:4(5Z,8Z,11Z,14Z)/22:1(13Z)) (SMP0099377, PW100400)

Organism: Drosophila melanogaster
Category: Metabolic

Description:
Cardiolipin (CL) is an important component of the inner mitochondrial membrane where it constitutes about 20% of the total lipid composition. It is essential for the optimal function of numerous enzymes that are involved in mitochondrial energy metabolism (Wikipedia). Cardiolipin biosynthesis occurs mainly in the mitochondria, but there also exists an alternative synthesis route for CDP-diacylglycerol that takes place in the endoplasmic reticulum. This second route may supplement this pathway. All membrane-localized enzymes are coloured dark green in the image. First, dihydroxyacetone phosphate (or glycerone phosphate) from glycolysis is used by the cytosolic enzyme glycerol-3-phosphate dehydrogenase [NAD(+)] to synthesize sn-glycerol 3-phosphate. Second, the mitochondrial outer membrane enzyme glycerol-3-phosphate acyltransferase esterifies an acyl-group to the sn-1 position of sn-glycerol 3-phosphate to form 1-acyl-sn-glycerol 3-phosphate (lysophosphatidic acid or LPA). Third, the enzyme 1-acyl-sn-glycerol-3-phosphate acyltransferase converts LPA into phosphatidic acid (PA or 1,2-diacyl-sn-glycerol 3-phosphate) by esterifying an acyl-group to the sn-2 position of the glycerol backbone. PA is then transferred to the inner mitochondrial membrane to continue cardiolipin synthesis. Fourth, magnesium-dependent phosphatidate cytidylyltransferase catalyzes the conversion of PA into CDP-diacylglycerol. Fifth, CDP-diacylglycerol--glycerol-3-phosphate 3-phosphatidyltransferase synthesizes phosphatidylglycerophosphate (PGP). Sixth, phosphatidylglycerophosphatase and protein-tyrosine phosphatase dephosphorylates PGP to form phosphatidylglycerol (PG). Last, cardiolipin synthase catalyzes the synthesis of cardiolipin by transferring a phosphatidyl group from a second CDP-diacylglycerol to PG. It requires a divalent metal cation cofactor.

Reactions:
1. NADH + Dihydroxyacetone phosphate + Hydrogen Ion => NAD + Glycerol 3-phosphate; catalysed by Glycerol-3-phosphate dehydrogenase [NAD(+)], cytoplasmic (Gpdh)
2. Oleoyl-CoA + Glycerol 3-phosphate => Coenzyme A + LPA(18:1(9Z)/0:0); catalysed by BcDNA.GH07066 (mino)
3. LPA(18:1(9Z)/0:0) + Oleoyl-CoA => Coenzyme A + PA(18:1(9Z)/18:1(9Z)); catalysed by 1-acyl-sn-glycerol-3-phosphate acyltransferase (Agpat1)
4. Transport: PA(18:1(9Z)/18:1(9Z)) [Mitochondrial Outer Membrane] => PA(18:1(9Z)/18:1(9Z)) [Mitochondrial Inner Membrane]
5. Cytidine triphosphate + PA(18:1(9Z)/18:1(9Z)) => CDP-DG(18:1(9Z)/18:1(9Z)) + Pyrophosphate; catalysed by Phosphatidate cytidylyltransferase (CdsA-RA); EC 2.7.7.41
6. CDP-DG(18:1(9Z)/18:1(9Z)) + Glycerol 3-phosphate => Cytidine monophosphate + PGP(18:1(9Z)/18:1(9Z)); catalysed by CDP-diacylglycerol--glycerol-3-phosphate 3-phosphatidyltransferase (PL D); EC 2.7.8.5
7. Water + PGP(18:1(9Z)/18:1(9Z)) => PG(18:1(9Z)/18:1(9Z)) + Phosphate; catalysed by Phosphatidylglycerophosphatase and protein-tyrosine phosphatase 1 (PTPMT1)
8. CDP-DG(20:4(5Z,8Z,11Z,14Z)/22:1(13Z)) + PG(18:1(9Z)/18:1(9Z)) => Cytidine monophosphate + CL(18:1(9Z)/18:1(9Z)/20:4(5Z,8Z,11Z,14Z)/22:1(13Z)); catalysed by Probable cardiolipin synthase (CMP-forming) (CLS)

Linked pathways:
Glycolysis via Dihydroxyacetone phosphate

Proteins:
Phosphatidate cytidylyltransferase (CdsA-RA, B6IDT4); BcDNA.GH07066 (mino, Q9Y137); 1-acyl-sn-glycerol-3-phosphate acyltransferase (Agpat1, Q9VYJ4); Glycerol-3-phosphate dehydrogenase [NAD(+)], cytoplasmic (Gpdh, Q9VML0); CDP-diacylglycerol--glycerol-3-phosphate 3-phosphatidyltransferase (PL D, Q9VE36); Phosphatidylglycerophosphatase and protein-tyrosine phosphatase 1 (PTPMT1, Q9VCI6); Probable cardiolipin synthase (CMP-forming) (CLS, Q9VBN4)

Metabolites:
CDP-DG(18:1(9Z)/18:1(9Z)); CDP-DG(20:4(5Z,8Z,11Z,14Z)/22:1(13Z)); CL(18:1(9Z)/18:1(9Z)/20:4(5Z,8Z,11Z,14Z)/22:1(13Z)); Coenzyme A; Cytidine monophosphate; Cytidine triphosphate; Dihydroxyacetone phosphate; Glycerol 3-phosphate; Hydrogen Ion; LPA(18:1(9Z)/0:0); NAD; NADH; Oleoyl-CoA; PA(18:1(9Z)/18:1(9Z)); PG(18:1(9Z)/18:1(9Z)); PGP(18:1(9Z)/18:1(9Z)); Phosphate; Pyrophosphate; Water